Glutamate metabolism in Ruminococcaceae nov ERR1022452
Subsystem of AGORA2 Ruminococcaceae nov ERR1022452, a genome-scale metabolic model of Ruminococcaceae nov ERR1022452, version 2.01. It holds 5 reactions and 6 genes.

- D-Glutamate <-> L-glutamate in the cytosol. glutamate racemase (EC 5.1.1.3), encoded by ERR1022452.contigs.RAST.CDS.2287.
- ATP + L-glutamate + Ammonium -> ADP + L-glutamine + H+ + phosphate in the cytosol. Glutamine Synthetase (EC 6.3.1.2), encoded by ERR1022452.contigs.RAST.CDS.1778.
- L-glutamine + H2O -> L-glutamate + Ammonium in the cytosol. glutaminase (EC 1.4.1.13, 1.4.7.1, 3.5.1.2, 3.5.1.38, 4.3.3.6, 6.3.4.2, 6.3.5.2, 6.3.5.4, 6.3.5.5), encoded by ERR1022452.contigs.RAST.CDS.898.
- L-glutamate + H2O + NADP+ <-> 2-Oxoglutarate + H+ + NADPH + Ammonium in the cytosol. glutamate dehydrogenase (NADP) (EC 1.4.1.4), encoded by ERR1022452.contigs.RAST.CDS.1537.
- 2 L-glutamate + NADP+ <-> 2-Oxoglutarate + L-glutamine + H+ + NADPH in the cytosol. L-Glutamate:NADP+ oxidoreductase (transaminating) (EC 1.4.1.13), encoded by ERR1022452.contigs.RAST.CDS.2546 and ERR1022452.contigs.RAST.CDS.1336.

Genes: ERR1022452.contigs.RAST.CDS.1778, ERR1022452.contigs.RAST.CDS.1537, ERR1022452.contigs.RAST.CDS.898, ERR1022452.contigs.RAST.CDS.2546, ERR1022452.contigs.RAST.CDS.1336, ERR1022452.contigs.RAST.CDS.2287